A KEGG organism pathway
Organism: Legionella pneumophila 2300/99 Alcoy (serogroup 1) (Prokaryotes > Bacteria > other Gammaproteobacteria > Legionella)
The steps and any description are KEGG's general ones. This genome's genes are matched to them by orthology.

[Genes]
* lpa_02036: DNA polymerase III subunit epsilon [K02342; EC 2.7.7.7]
* lpa_01451: DNA polymerase III subunit alpha [K02337; EC 2.7.7.7]
* lpa_04013: DNA polymerase III subunit gamma/tau [K02343; EC 2.7.7.7]
* holB (lpa_02058): DNA polymerase III, delta prime subunit [K02341; EC 2.7.7.7]
* holA (lpa_01988): DNA polymerase III subunit delta [K02340; EC 2.7.7.7]
* holC (lpa_03851): DNA polymerase III subunit chi [K02339; EC 2.7.7.7]
* dnaN (lpa_00002): DNA polymerase III subunit beta [K02338; EC 2.7.7.7]
* dnaB (lpa_01140): replicative DNA helicase [K02314; EC 5.6.2.3]
* lpa_03377: DNA primase DnaG [K02316; EC 2.7.7.101]
* ssb (lpa_00569): single-strand DNA-binding protein [K03111]
* ssb (lpa_01487): single-strand DNA-binding protein [K03111]
* rnhA (lpa_02035): ribonuclease HI [K03469; EC 3.1.26.4]
* rnhB (lpa_02024): ribonuclease HII [K03470; EC 3.1.26.4]
* polA (lpa_00148): DNA polymerase I [K02335; EC 2.7.7.7]
* lig (lpa_01446): DNA ligase (NAD) [K01972; EC 6.5.1.2]

Name of this pathway: DNA replication - Legionella pneumophila 2300/99 Alcoy (serogroup 1)
KEGG pathway lpa03030
Class: Genetic Information Processing > Replication and repair
